filtered-Reactions.tbl (DriesClose/Validation-PaRMMoSaHN): glycolate and glyoxylate degradation I
Organism: an organism or community that the file does not name
4 reactions and 5 genes.

- Ubiquinone-8 + Glycolate => Glyoxalate + Ubiquinol-8 in the cytosol. Glycolate oxidase (EC 1.1.99.14), encoded by NOEMGP_05255.
- H+ + 2 Glyoxalate => CO2 + Tartronate semialdehyde in the cytosol. glyoxylate carboxy-lyase (dimerizing; tartronate-semialdehyde-forming) (EC 4.1.1.47), encoded by NOEMGP_08395 or NOEMGP_13020 or NOEMGP_13055 or NOEMGP_20030.
- H+ + FAD + Glycolate => Glyoxalate + FADH2 in the cytosol. Glycolate:(FAD) 2-oxidoreductase (EC 1.1.99.14), encoded by NOEMGP_05255.
- NAD + Glycolate => H+ + Glyoxalate + NADH in the cytosol. Glycolate dehydrogenase (NAD) (EC 1.1.99.14), encoded by NOEMGP_05255.

Genes: NOEMGP_08395, NOEMGP_13020, NOEMGP_13055, NOEMGP_20030, NOEMGP_05255